One subsystem of AGORA2 Cutibacterium acnes HL063PA2, a genome-scale metabolic model of Cutibacterium acnes HL063PA2, version 2.01: 8 reactions and 6 genes.

1. 8-amino-7-oxononanoate synthase, EC 2.3.1.47
   L-alanine + H+ + Pimeloyl-CoA <=> 8-Amino-7-oxononanoate + CO2 + CoA  (cytosol)
   MetaNetX MNXR733

2. adenosylmethionine-8-amino-7-oxononanoate transaminase, EC 2.6.1.62
   8-Amino-7-oxononanoate + S-Adenosyl-L-methionine <=> S-Adenosyl-4-methylthio-2-oxobutanoate + 7,8-Diaminononanoate  (cytosol)
   Genes: 765114.3.1976.peg
   MetaNetX MNXR700

3. dethiobiotin synthase, EC 6.3.3.3
   ATP + CO2 + 7,8-Diaminononanoate => ADP + Dethiobiotin + 3 H+ + phosphate  (cytosol)
   Genes: 765114.3.1977.peg
   MetaNetX MNXR1455

4. Biotin synthase, EC 2.8.1.6
   S-Adenosyl-L-methionine + Dethiobiotin + Sulfur => Biotin + 5-Deoxyadenosine + H+ + L-methionine  (cytosol)
   Genes: 765114.3.195.peg
   MetaNetX MNXR81823

5. Biotin-[Acetyl Coenzyme A-Carboxylase] Ligase, EC 6.2.1.11, 6.3.4.10, 6.3.4.11, 6.3.4.15, 6.3.4.9
   ATP + Biotin + H+ => Biotinyl-5-AMP + Diphosphate  (cytosol)
   Genes: WP_002539013.1
   Rhea 31118; KEGG R01074; MetaNetX MNXR96208

6. biotin-[acetyl-CoA-carboxylase] ligase, irreversible, EC 6.2.1.11, 6.3.4.9, 6.3.4.10, 6.3.4.11, 6.3.4.15
   Biotinyl-5-AMP + Diphosphate => ATP + Biotin + H+  (cytosol)
   Genes: WP_002539013.1
   MetaNetX MNXR934

7. Holocarboxylase Synthestase (Biotin Protein Ligase)
   Apocarboxylase (Lys residue) + Biotinyl-5-AMP => AMP + Holocarboxylase (biotin covalent bound to Lys residue of apoC) + H+  (cytosol)
   Genes: WP_002539013.1
   MetaNetX MNXR96332

8. biotin-carboxyl-carrier-protein:carbon-dioxide ligase (ADP-forming)
   Holocarboxylase (biotin covalent bound to Lys residue of apoC) + ATP + Bicarbonate => ADP + Carboxybiotin-carboxyl-carrier protein + H+ + phosphate  (cytosol)
   Genes: (HMPREF9612_RS04265 and unknown gene and HMPREF9612_RS04265 and unknown gene) or WP_002538829.1

Genes: 765114.3.1976.peg, WP_002539013.1, HMPREF9612_RS04265, WP_002538829.1, 765114.3.195.peg, 765114.3.1977.peg

Subsystem: Biotin metabolism